One subsystem of filtered-Reactions.tbl (DriesClose/Validation-PaRMMoSaHN), a genome-scale metabolic model of an organism or community that the file does not name: 19 reactions and 2 genes.

- CoA + 3-Oxoadipyl-CoA → Acetyl-CoA + Succinyl-CoA in the cytosol. Succinyl-CoA:acetyl-CoA C-acyltransferase (EC 2.3.1.9, 2.3.1.16), encoded by EGBHEG_13825 or EGBHEG_24725.
- Acetyl-CoA + Propionyl-CoA ⇌ CoA + 2-Methylacetoacetyl-CoA in the cytosol. acetyl-CoA:propanoyl-CoA 2-C-acetyltransferase (EC 2.3.1.9, 2.3.1.16), encoded by EGBHEG_13825 or EGBHEG_24725.
- Acetyl-CoA + Butyryl-CoA ⇌ CoA + 3-Oxohexanoyl-CoA in the cytosol. butanoyl-CoA:acetyl-CoA C-butanoyltransferase (EC 2.3.1.9, 2.3.1.16), encoded by EGBHEG_13825 or EGBHEG_24725.
- Acetyl-CoA + Octanoyl-CoA ⇌ CoA + 3-Oxodecanoyl-CoA in the cytosol. Octanoyl-CoA:acetyl-CoA C-acyltransferase (EC 2.3.1.9, 2.3.1.16), encoded by EGBHEG_13825 or EGBHEG_24725.
- Acetyl-CoA + Myristoyl-CoA ⇌ CoA + 3-Oxopalmitoyl-CoA in the cytosol. myristoyl-CoA:acetylCoA C-myristoyltransferase (EC 2.3.1.9, 2.3.1.16), encoded by EGBHEG_13825 or EGBHEG_24725.
- Acetyl-CoA + Decanoyl-CoA ⇌ CoA + 3-Oxododecanoyl-CoA in the cytosol. Decanoyl-CoA:acetyl-CoA C-acyltransferase (EC 2.3.1.9, 2.3.1.16), encoded by EGBHEG_13825 or EGBHEG_24725.
- Acetyl-CoA + Hexanoyl-CoA ⇌ CoA + 3-Oxooctanoyl-CoA in the cytosol. Hexanoyl-CoA:acetyl-CoA C-acyltransferase (EC 2.3.1.9, 2.3.1.16), encoded by EGBHEG_13825 or EGBHEG_24725.
- CoA + Benzoyl acetyl-CoA ⇌ H+ + Acetyl-CoA + Benzoyl-CoA in the cytosol. rxn03796 (EC 2.3.1.9, 2.3.1.16), encoded by EGBHEG_13825 or EGBHEG_24725.
- Acetyl-CoA + Acyl-CoA ⇌ CoA + 3-Oxoacyl-CoA in the cytosol. Acyl-CoA:acetyl-CoA C-acyltransferase (EC 2.3.1.9, 2.3.1.16), encoded by EGBHEG_13825 or EGBHEG_24725.
- Acetyl-CoA + Lauroyl-CoA ⇌ CoA + 3-Oxotetradecanoyl-CoA in the cytosol. Lauroyl-CoA:acetyl-CoA C-acyltransferase (EC 2.3.1.9, 2.3.1.16), encoded by EGBHEG_13825 or EGBHEG_24725.
- Acetyl-CoA + OPC6-CoA ⇌ CoA + 3-Oxo-OPC8-CoA in the cytosol. rxn07681 (EC 2.3.1.9, 2.3.1.16), encoded by EGBHEG_13825 or EGBHEG_24725.
- Acetyl-CoA + OPC4-CoA ⇌ CoA + 3-Oxo-OPC6-CoA in the cytosol. rxn07685 (EC 2.3.1.9, 2.3.1.16), encoded by EGBHEG_13825 or EGBHEG_24725.
- Acetyl-CoA + (+)-7-Isojasmonic acid CoA ⇌ CoA + 3-Oxo-OPC4-CoA in the cytosol. rxn07689 (EC 2.3.1.9, 2.3.1.16), encoded by EGBHEG_13825 or EGBHEG_24725.
- Acetyl-CoA + (4Z,7Z,10Z,13Z,16Z,19Z)-Docosahexaenoyl-CoA ⇌ CoA + (6Z,9Z,12Z,15Z,18Z,21Z)-3-Oxotetracosahexa-6,9,12,15,18,21-enoyl-CoA in the cytosol. rxn07727 (EC 2.3.1.9, 2.3.1.16), encoded by EGBHEG_13825 or EGBHEG_24725.
- Acetyl-CoA + (4Z,7Z,10Z,13Z,16Z)-Docosapentaenoyl-CoA ⇌ CoA + (6Z,9Z,12Z,15Z,18Z)-3-Oxotetracosapenta-6,9,12,15,18-enoyl-CoA in the cytosol. rxn07743 (EC 2.3.1.9, 2.3.1.16), encoded by EGBHEG_13825 or EGBHEG_24725.
- CoA + 7-Methyl-3-oxo-6-octenoyl-CoA ⇌ Acetyl-CoA + 5-Methylhex-4-enoyl-CoA in the cytosol. 7-methyl-3-oxo-6-octenoyl-CoA:acetyl-CoA C-acyltransferase (EC 2.3.1.9, 2.3.1.16), encoded by EGBHEG_13825 or EGBHEG_24725.
- CoA + 5-Methyl-3-oxo-4-hexenoyl-CoA ⇌ H+ + Acetyl-CoA + Dimethylacryloyl-CoA in the cytosol. 3-methylcrotonyl-CoA:acetyl-CoA C-acyltransferase (EC 2.3.1.9, 2.3.1.16), encoded by EGBHEG_13825 or EGBHEG_24725.
- CoA + 3alpha,7alpha-Dihydroxy-5beta-24-oxocholestanoyl-CoA → Propionyl-CoA + Chenodeoxyglycocholoyl-CoA in the cytosol. acetyl-CoA C-acyltransferase, putative / 3-ketoacyl-CoA thiolase, putative (EC 2.3.1.9, 2.3.1.16), encoded by EGBHEG_13825 or EGBHEG_24725.
- CoA + 3-Oxostearoyl-CoA → H+ + Acetyl-CoA + Palmitoyl-CoA in the cytosol. 3-ketoacyl-CoA thiolase (EC 2.3.1.9, 2.3.1.16), encoded by EGBHEG_13825 or EGBHEG_24725.

Genes: EGBHEG_13825, EGBHEG_24725

Subsystem: fatty acid salvage